Cardiolipin Biosynthesis CL(20:4(5Z,8Z,11Z,14Z)/22:6(4Z,7Z,10Z,13Z,16Z,19Z)/22:5(4Z,7Z,10Z,13Z,16Z)/22:5(4Z,7Z,10Z,13Z,16Z)) (SMP0079991, PW081007)

Organism: Bos taurus
Category: Metabolic

Description
Cardiolipin (CL) is an important component of the inner mitochondrial membrane where it constitutes about 20% of the total lipid composition. It is essential for the optimal function of numerous enzymes that are involved in mitochondrial energy metabolism. (Wikipedia) Cardiolipin biosynthesis occurs mainly in the mitochondria, but there also exists an alternative synthesis route for CDP-diacylglycerol that takes place in the endoplasmic reticulum. This second route may supplement this pathway. All membrane-localized enzymes are coloured dark green in the image. First, dihydroxyacetone phosphate (or glycerone phosphate) from glycolysis is used by the cytosolic enzyme glycerol-3-phosphate dehydrogenase [NAD(+)] to synthesize sn-glycerol 3-phosphate. Second, the mitochondrial outer membrane enzyme glycerol-3-phosphate acyltransferase esterifies an acyl-group to the sn-1 position of sn-glycerol 3-phosphate to form 1-acyl-sn-glycerol 3-phosphate (lysophosphatidic acid or LPA). Third, the enzyme 1-acyl-sn-glycerol-3-phosphate acyltransferase converts LPA into phosphatidic acid (PA or 1,2-diacyl-sn-glycerol 3-phosphate) by esterifying an acyl-group to the sn-2 position of the glycerol backbone. PA is then transferred to the inner mitochondrial membrane to continue cardiolipin synthesis. Fourth, magnesium-dependent phosphatidate cytidylyltransferase catalyzes the conversion of PA into CDP-diacylglycerol. Fifth, CDP-diacylglycerol--glycerol-3-phosphate 3-phosphatidyltransferase synthesizes phosphatidylglycerophosphate (PGP). Sixth, phosphatidylglycerophosphatase and protein-tyrosine phosphatase dephosphorylates PGP to form phosphatidylglycerol (PG). Last, cardiolipin synthase catalyzes the synthesis of cardiolipin by transferring a phosphatidyl group from a second CDP-diacylglycerol to PG. It requires a divalent metal cation cofactor.

Steps
1. NADH + Dihydroxyacetone phosphate + Hydrogen Ion => NAD + Glycerol 3-phosphate; catalyst: Glycerol-3-phosphate dehydrogenase [NAD(+)], cytoplasmic (GPD1)
2. Arachidonyl-CoA + Glycerol 3-phosphate => Coenzyme A + LPA(20:4(5Z,8Z,11Z,14Z)/0:0); catalyst: Dihydroxyacetone phosphate acyltransferase (GNPAT)
3. Docosahexaenoyl-CoA + LPA(20:4(5Z,8Z,11Z,14Z)/0:0) => Coenzyme A + PA(20:4(5Z,8Z,11Z,14Z)/22:6(4Z,7Z,10Z,13Z,16Z,19Z)); catalyst: 1-acyl-sn-glycerol-3-phosphate acyltransferase delta (AGPAT4)
4. Transport: PA(20:4(5Z,8Z,11Z,14Z)/22:6(4Z,7Z,10Z,13Z,16Z,19Z)) [Mitochondrial Outer Membrane] => PA(20:4(5Z,8Z,11Z,14Z)/22:6(4Z,7Z,10Z,13Z,16Z,19Z)) [Mitochondrial Inner Membrane]
5. Cytidine triphosphate + PA(20:4(5Z,8Z,11Z,14Z)/22:6(4Z,7Z,10Z,13Z,16Z,19Z)) => CDP-DG(20:4(5Z,8Z,11Z,14Z)/22:6(4Z,7Z,10Z,13Z,16Z,19Z)) + Pyrophosphate; catalyst: Phosphatidate cytidylyltransferase 2 (CDS2); EC 2.7.7.41
6. CDP-DG(20:4(5Z,8Z,11Z,14Z)/22:6(4Z,7Z,10Z,13Z,16Z,19Z)) + Glycerol 3-phosphate => PGP(20:4(5Z,8Z,11Z,14Z)/22:6(4Z,7Z,10Z,13Z,16Z,19Z)) + Cytidine monophosphate; catalyst: CDP-diacylglycerol--glycerol-3-phosphate 3-phosphatidyltransferase, mitochondrial (PGS1); EC 2.7.8.5
7. PGP(20:4(5Z,8Z,11Z,14Z)/22:6(4Z,7Z,10Z,13Z,16Z,19Z)) + Water => PG(20:4(5Z,8Z,11Z,14Z)/22:6(4Z,7Z,10Z,13Z,16Z,19Z)) + Phosphate; catalyst: Protein tyrosine phosphatase, mitochondrial 1 (PTPMT1)
8. PG(20:4(5Z,8Z,11Z,14Z)/22:6(4Z,7Z,10Z,13Z,16Z,19Z)) + CDP-DG(22:5(4Z,7Z,10Z,13Z,16Z)/22:5(4Z,7Z,10Z,13Z,16Z)) => Cytidine monophosphate + CL(20:4(5Z,8Z,11Z,14Z)/22:6(4Z,7Z,10Z,13Z,16Z,19Z)/22:5(4Z,7Z,10Z,13Z,16Z)/22:5(4Z,7Z,10Z,13Z,16Z)); catalyst: CRLS1 protein (CRLS1)

Linked pathways
Glycolysis via Dihydroxyacetone phosphate

Proteins
Glycerol-3-phosphate dehydrogenase [NAD(+)], cytoplasmic (GPD1, Q5EA88); Phosphatidate cytidylyltransferase 2 (CDS2, A0JNC1); Dihydroxyacetone phosphate acyltransferase (GNPAT, A4IF87); CDP-diacylglycerol--glycerol-3-phosphate 3-phosphatidyltransferase, mitochondrial (PGS1, Q2KJ28); CRLS1 protein (CRLS1, A5PJS7); Protein tyrosine phosphatase, mitochondrial 1 (PTPMT1, Q2NKZ7); 1-acyl-sn-glycerol-3-phosphate acyltransferase delta (AGPAT4, Q5E9R2)

Metabolites
Arachidonyl-CoA; CDP-DG(20:4(5Z,8Z,11Z,14Z)/22:6(4Z,7Z,10Z,13Z,16Z,19Z)); CDP-DG(22:5(4Z,7Z,10Z,13Z,16Z)/22:5(4Z,7Z,10Z,13Z,16Z)); CL(20:4(5Z,8Z,11Z,14Z)/22:6(4Z,7Z,10Z,13Z,16Z,19Z)/22:5(4Z,7Z,10Z,13Z,16Z)/22:5(4Z,7Z,10Z,13Z,16Z)); Coenzyme A; Cytidine monophosphate; Cytidine triphosphate; Dihydroxyacetone phosphate; Docosahexaenoyl-CoA; Glycerol 3-phosphate; Hydrogen Ion; LPA(20:4(5Z,8Z,11Z,14Z)/0:0); NAD; NADH; PA(20:4(5Z,8Z,11Z,14Z)/22:6(4Z,7Z,10Z,13Z,16Z,19Z)); PG(20:4(5Z,8Z,11Z,14Z)/22:6(4Z,7Z,10Z,13Z,16Z,19Z)); PGP(20:4(5Z,8Z,11Z,14Z)/22:6(4Z,7Z,10Z,13Z,16Z,19Z)); Phosphate; Pyrophosphate; Water